Pyruvate metabolism in Acinetobacter baumannii (strain 1656-2)
Subsystem of Path2Models BMID000000141895, a genome-scale metabolic model of Acinetobacter baumannii (strain 1656-2). It holds 36 reactions and 48 genes.
The model assigns no subsystems; reactions are grouped by the KEGG pathway of their KEGG reaction, so a group may be only a fragment of its pathway. Arrows are two-way because the pipeline did not curate directions.

reaction | equation | compartment | EC | gene rule | PMID
MNXR341_i: Acetyl-CoA:acetyl-CoA C-acetyltransferase | CoA + acetoacetyl-CoA(4-) <=> 2 acetyl-CoA(4-) | intracellular | 2.3.1.16, 2.3.1.9 | ABK1_1479 or ABK1_1839 or ABK1_2226 or ABK1_3143 or ABK1_3153 | -
MNXR15075_i: acetyl-CoA:enzyme N6-(dihydrolipoyl)lysine S-acetyltransferase | dihydrolipoylprotein + acetyl-CoA(4-) <=> CoA + [Dihydrolipoyllysine-residue acetyltransferase] S-acetyldihydrolipoyllysine | intracellular | 2.3.1.12 | ABK1_2196 or ABK1_3575 or ABK1_2194 or ABK1_2195 or ABK1_2197 or ABK1_3007 or ABK1_3237 or ABK1_3576 | -
MNXR59470_i: R03270 | H(+) + [Dihydrolipoyllysine-residue acetyltransferase] S-acetyldihydrolipoyllysine + Thiamine diphosphate <=> 2-Hydroxyethyl-ThPP + Enzyme N6-(lipoyl)lysine | intracellular | 1.2.4.1 | ABK1_2194 or ABK1_2195 or ABK1_3576 or ABK1_2196 or ABK1_2197 or ABK1_3007 or ABK1_3237 or ABK1_3575 | -
MNXR59103_i: pyruvate:thiamin diphosphate acetaldehydetransferase (decarboxylating) | H(+) + H(+) + pyruvate + Thiamine diphosphate <=> CO(2) + 2-Hydroxyethyl-ThPP | intracellular | 1.2.4.1, 2.2.1.6, 4.1.1.1 | ABK1_2194 or ABK1_2195 or ABK1_3576 or ABK1_0585 or ABK1_0586 or ABK1_0943 or ABK1_2196 or ABK1_2197 or ABK1_3007 or ABK1_3237 or ABK1_3575 | -
MNXR55831_i: GTP:oxaloacetate carboxy-lyase (adding GTP;phosphoenolpyruvate-forming) | H(+) + oxaloacetate + GTP <=> CO(2) + GDP(2-) + phosphoenolpyruvate | intracellular | 4.1.1.32 | ABK1_2967 or ABK1_3703 | -
MNXR57656_i: ITP:oxaloacetate carboxy-lyase (adding ITP; phosphoenolpyruvate-forming) | H(+) + CO(2) + phosphoenolpyruvate + IDP <=> ITP(3-) + oxaloacetate | intracellular | 4.1.1.32, 4.1.1.49 | ABK1_2967 or ABK1_3703 | -
MNXR3464_i: (S)-malate:NAD+ oxidoreductase | H(+) + NADH(2-) + oxaloacetate <=> NAD(+) + (S)-malate | intracellular | 1.1.1.299, 1.1.1.37, 1.1.1.38 | ABK1_3272 | -
MNXR2338_i: (S)-malate hydro-lyase (fumarate-forming) | H2O + fumarate(2-) <=> (S)-malate | intracellular | 4.2.1.2 | ABK1_0523 or ABK1_2577 | -
MNXR3470_i: (S)-malate:NAD+ oxidoreductase (decarboxylating) | NAD(+) + (S)-malate <=> NADH(2-) + CO(2) + pyruvate | intracellular | 1.1.1.38, 1.1.1.39, 1.1.1.40, 4.1.1.3 | ABK1_0172 or ABK1_1584 | -
MNXR4381_i: phosphate:oxaloacetate carboxy-lyase (adding phosphate;phosphoenolpyruvate-forming) | H(+) + oxaloacetate + phosphate <=> CO(2) + H2O + phosphoenolpyruvate | intracellular | 4.1.1.31 | ABK1_3703 or ABK1_2967 | -
MNXR3471_i: (S)-Malate:NADP+ oxidoreductase(oxaloacetate-decarboxylating) | CO(2) + pyruvate + NADPH <=> NADP(+) + (S)-malate | intracellular | 1.1.1.38, 1.1.1.39, 1.1.1.40, 4.1.1.3 | ABK1_1584 | -
MNXR59231_i: (S)-Malate:(acceptor) oxidoreductase | H(+) + FAD + (S)-malate <=> H(+) + FADH2 + oxaloacetate | intracellular | 1.1.5.4, 1.1.99.16 | ABK1_0912 | -
MNXR6946_i: (S)-Lactate:oxaloacetate oxidoreductase | pyruvate + (S)-malate <=> (S)-lactate + oxaloacetate | intracellular | 1.1.99.7 | ABK1_0107 | -
MNXR3190_i: (S)-Lactate:ferricytochrome-c 2-oxidoreductase | 2 H(+) + pyruvate + 2 ferrocytochrome c <=> (S)-lactate + 2 ferricytochrome c | intracellular | 1.1.2.3 | ABK1_0107 | -
MNXR3215_i: (S)-Lactate:NAD+ oxidoreductase | H(+) + NADH(2-) + pyruvate <=> (S)-lactate + NAD(+) | intracellular | 1.1.1.27 | ABK1_0107 | -
MNXR60456_i: enzyme N6-(dihydrolipoyl)lysine:NAD+ oxidoreductase | H(+) + NADH(2-) + Enzyme N6-(lipoyl)lysine <=> dihydrolipoylprotein + NAD(+) | intracellular | 1.8.1.4 | ABK1_2197 or ABK1_3007 or ABK1_3237 or ABK1_3008 or ABK1_3009 or ABK1_2194 or ABK1_2195 or ABK1_2196 or ABK1_3575 or ABK1_3576 | -
MNXR3212_i: (R)-Lactate:NAD+ oxidoreductase | H(+) + NADH(2-) + pyruvate <=> (R)-lactate + NAD(+) | intracellular | 1.1.1.28 | ABK1_0108 | -
MNXR2772_i: (R)-S-Lactoylglutathione hydrolase | H(+) + (R)-lactate + glutathione <=> (R)-S-lactoylglutathionate(1-) + H2O | intracellular | 3.1.2.6 | ABK1_1295 | -
MNXR3231_i: (R)-S-Lactoylglutathione methylglyoxal-lyase (isomerizing) | methylglyoxal + glutathione <=> (R)-S-lactoylglutathionate(1-) | intracellular | 4.4.1.5 | ABK1_2756 | -
MNXR4383_i: ATP:oxaloacetate carboxy-lyase (transphosphorylating;phosphoenolpyruvate-forming) | CO(2) + ADP + phosphoenolpyruvate <=> ATP + oxaloacetate | intracellular | 4.1.1.49 | ABK1_2967 or ABK1_3703 | -
MNXR3468_i: (S)-malate:NADP+ oxidoreductase | H(+) + oxaloacetate + NADPH <=> NADP(+) + (S)-malate | intracellular | 1.1.1.299, 1.1.1.82 | ABK1_3272 | -
MNXR3388_i: acetyl-CoA:glyoxylate C-acetyltransferase (thioester-hydrolysing, carboxymethyl-forming) | H2O + acetyl-CoA(4-) + glyoxylate <=> H(+) + CoA + (S)-malate | intracellular | 2.3.3.9, 4.1.3.2 | ABK1_2086 | -
MNXR56605_i: pyruvate:ferredoxin 2-oxidoreductase (CoA-acetylating) | H(+) + CO(2) + reduced ferredoxin + acetyl-CoA(4-) <=> CoA + oxidized ferredoxin + pyruvate | intracellular | 1.2.7.-, 1.2.7.1 | ABK1_2194 or ABK1_2195 or ABK1_2196 or ABK1_2197 or ABK1_3007 or ABK1_3237 or ABK1_3575 or ABK1_3576 | -
MNXR4414_i: ATP:pyruvate,water phosphotransferase | H2O + pyruvate + ATP <=> 2 H(+) + AMP + phosphoenolpyruvate + phosphate | intracellular | 2.7.9.2 | ABK1_1323 | -
MNXR4545_i: ATP:pyruvate 2-O-phosphotransferase | pyruvate + ATP <=> H(+) + ADP + phosphoenolpyruvate | intracellular | 2.7.1.40 | ABK1_0539 or ABK1_1323 | -
MNXR15015_i: NTP:pyruvate O2-phosphotransferase | pyruvate + ribonucleoside triphosphate <=> ribonucleoside diphosphate + phosphoenolpyruvate | intracellular | 2.7.1.40 | ABK1_1323 | -
MNXR4175_i: Acetyl-CoA:formate C-acetyltransferase | CoA + pyruvate <=> acetyl-CoA(4-) + formate | intracellular | 1.97.1.4, 2.3.1.54 | ABK1_2194 or ABK1_2195 or ABK1_2196 or ABK1_2197 or ABK1_3007 or ABK1_3237 or ABK1_3575 or ABK1_3576 | -
MNXR3135_i: acetyl-CoA:3-methyl-2-oxobutanoate C-acetyltransferase (thioester-hydrolysing, carboxymethyl-forming) | H2O + acetyl-CoA(4-) + 3-methyl-2-oxobutanoate <=> H(+) + CoA + (2S)-2-isopropylmalate(2-) | intracellular | 2.3.3.13, 4.1.3.12 | ABK1_0515 | -
MNXR4502_i: acetyl-CoA:phosphate acetyltransferase | CoA + acetyl phosphate(2-) <=> acetyl-CoA(4-) + phosphate | intracellular | 2.3.1.8 | ABK1_0524 | -
MNXR56276_i: acetyl adenylate:CoA acetyltransferase | H(+) + AMP + acetyl-CoA(4-) <=> CoA + acetyl AMP | intracellular | 6.2.1.1 | ABK1_0137 or ABK1_1342 or ABK1_3555 | -
MNXR56306_i: ATP:acetate adenylyltransferase | H(+) + acetate + ATP <=> diphosphate(3-) + acetyl AMP | intracellular | 6.2.1.1 | ABK1_0137 or ABK1_1342 or ABK1_3555 | -
MNXR8294_i: diphosphate:acetate phosphotransferase | acetyl phosphate(2-) + phosphate <=> diphosphate(3-) + acetate | intracellular | 2.7.2.12 | ABK1_0525 | -
MNXR390_i: ATP:acetate phosphotransferase | acetyl phosphate(2-) + ADP <=> acetate + ATP | intracellular | 2.7.2.1, 2.7.2.15 | ABK1_0525 | -
MNXR9724_i: Acetate:CoA ligase (ADP-forming) | CoA + acetate + ATP <=> acetyl-CoA(4-) + ADP + phosphate | intracellular | 6.2.1.13 | ABK1_0137 or ABK1_1342 or ABK1_3555 | -
MNXR358_i: Acetyl-CoA:carbon-dioxide ligase (ADP-forming) | H(+) + malonyl-CoA(5-) + ADP + phosphate <=> acetyl-CoA(4-) + ATP + bicarbonate | intracellular | 6.4.1.2 | ABK1_0648 or ABK1_2600 or ABK1_2601 or ABK1_3169 or ABK1_1719 | -
MNXR35686_i: Succinate:ubiquinone oxidoreductase | succinate(2-) + Ubiquinone <=> Ubiquinol + fumarate(2-) | intracellular | 1.3.5.1 | ABK1_3010 or ABK1_3011 or ABK1_3012 or ABK1_3013 | -